1639.993 (emmamglass/PATHGENN), a genome-scale metabolic model of Listeria monocytogenes: subsystems with one or two reactions
The model file names no subsystems; reactions are grouped by the subsystem or pathway that their identifiers have in BiGG, VMH, KEGG or MetaCyc, so a group may be only a fragment of its pathway.
Gene identifiers with a prefix, such as tpro:Ga0080559_TMP3676, appear to be sequence matches in KEGG and can belong to other species.

glycerol degradation V
1. Phosphoenolpyruvate:glycerone phosphotransferase, EC 2.7.1.121
   Phosphoenolpyruvate + Glycerone -> Pyruvate + Glycerone-phosphate  (cytosol)
   Genes: tpro:Ga0080559_TMP3676 or stb:SGPB_0920 or lmn:LM5578_0165 or lmo:lmo0347 or labt:FIU93_29430 or lmo:lmo0351 or cai:Caci_1098 or lmo:lmo0348 or ssm:Spirs_2699 or lmn:LM5578_0164 or lmt:LMRG_02000 or oan:Oant_4071

Carbon fixation in photosynthetic organisms
1. Transketolase, Putative, EC 2.2.1.1
   D-fructose-6-phosphate + Glyceraldehyde3-phosphate <-> D-Xylulose5-phosphate + D-Erythrose4-phosphate  (cytosol)
   Genes: lmn:LM5578_1443 or lmo:lmo2660 or apv:Apar_0129 or lmo:lmo1033 or lmn:LM5578_1114 or lmt:LMRG_00033
2. Sedoheptulose 1,7-Bisphosphate D-Glyceraldehyde-3-Phosphate-Lyase, EC 4.1.2.-, 4.1.2.13
   D-Erythrose4-phosphate + Glycerone-phosphate <-> Sedoheptulose 1,7-bisphosphate  (cytosol)
   Genes: lmt:LMRG_00050 or lmt:LMRG_02806 or lmo:lmo2133

Biosynthesis of unsaturated fatty acids
1. rxn07573, EC 1.1.1.-
   3-Oxostearoyl-CoA + NADPH + H+ <-> 3-Hydroxystearoyl-CoA + NADP  (cytosol)
   Genes: spoa:EQM13_17665 or lmo:lmo2815 or lmo:lmo1807 or lmo:lmo1394 or mhg:MHY_17600

molybdenum cofactor biosynthesis
1. ATP:molybdopterin adenylyltransferase, EC 2.7.7.75
   Molybdopterin + ATP <-> 5'-O-{[({[(5aR,8R,9aR)-2-amino-4-oxo-6-sulfanyl-7-sulfido-3,5,5a,8,9a,10-hexahydro-4H-pyrano[3,2-g]pteridin-8-yl]methoxy}phosphinato)oxy]phosphinato}adenosine + PPi  (cytosol)
   Genes: lmt:LMRG_00509 or rpne:NCTC8284_03738
2. Adenylyl-Molybdopterin:Molybdate Molybdate Transferase (Amp-Forming), EC 2.10.1.1
   Molybdate + H+ + 5'-O-{[({[(5aR,8R,9aR)-2-amino-4-oxo-6-sulfanyl-7-sulfido-3,5,5a,8,9a,10-hexahydro-4H-pyrano[3,2-g]pteridin-8-yl]methoxy}phosphinato)oxy]phosphinato}adenosine <-> Mo-molybdopterin + H2O + AMP  (cytosol)
   Genes: iva:Isova_2221 or lmo:lmo1042 or lxl:KDY119_02433 or suld:B5M07_13940 or aai:AARI_04680

Caprolactam degradation
1. epsilon-Caprolactone lactonohydrolase, EC 3.1.1.-, 3.1.1.17
   2-Oxepanone + H2O -> 6-Hydroxyhexanoate + H+  (cytosol)
   Genes: lmoi:VV02_16325 or dal:Dalk_2056 or brc:BCCGELA001_30945
2. N-cyclohexylformamide hydro-lyase, EC 4.2.1.103
   N-Cyclohexylformamide + H+ <-> Cyclohexyl isocyanide + H2O  (cytosol)
   Genes: mmr:Mmar10_2904

unsaturated, even numbered fatty acid beta-oxidation
1. Atech2, EC 4.2.1.119, 4.2.1.17, 4.2.1.55
   3-Hydroxybutanoyl-CoA <-> H2O + Crotonyl-CoA  (cytosol)
   Genes: dex:HWD60_13890

Ascorbate and aldarate metabolism
1. rxn07486, EC 2.7.1.69
   L-Ascorbate + Protein N-pros-phosphohistidine <-> L-Ascorbate 6-phosphate + Protein histidine  (cytosol)
   Genes: crn:CAR_c15250 or bli:BL01774 or sga:GALLO_2114 or bcir:C2I06_15950 or lmn:LM5578_2172 or lmo:lmo1973 or lmt:LMRG_02194 or lmo:lmo2651 or pih:UB51_09680 or lmo:lmo1972 or lmo:lmo2650

Tyrosine metabolism
1. 3-Fumarylpyruvate Fumarylhydrolase, EC 3.7.1.-, 3.7.1.20, 3.7.1.5
   3-Fumarylpyruvate + H2O -> Pyruvate + H+ + Fumarate  (cytosol)
   Genes: siv:SSIL_3715
2. 3,4-Dihydroxyphenylglycolaldehyde Reductase, EC 1.1.1.1
   3,4-Dihydroxymandelaldehyde + NADH + H+ <-> 3,4-Dihydroxyphenylethyleneglycol + NAD  (cytosol)
   Genes: btw:BF38_4662 or reh:H16_B1699 or lmt:LMRG_01332

Biosynthesis of ansamycins
1. rxn04447
   UDP-glucose + NAD <-> UDP-3-ketoglucose + NADH + H+  (cytosol)
   Genes: saq:Sare_1256
2. 1-deoxy-1-imino-D-erythrose 4-phosphate synthase, EC 2.2.1.1
   Aminofructose 6-phosphate + ribose-5-phosphate <-> Iminoerythrose 4-phosphate + Sedoheptulose7-phosphate  (cytosol)
   Genes: lmn:LM5578_1443 or lmo:lmo2660 or apv:Apar_0129 or lmo:lmo1033 or lmn:LM5578_1114 or lmt:LMRG_00033

Carbon fixation pathways in prokaryotes
1. Propanoyl-Coa:Nadp+ 2-Oxidoreductase, Nucleus, EC 1.3.1.-, 1.3.1.84
   Propionyl-CoA + NADP <-> NADPH + H+ + Acrylyl-CoA  (cytosol)
   Genes: lmt:LMRG_00461

cyanate degradation
1. Carbonic acid hydro-lyase, EC 4.2.1.1
   H+ + H2CO3 <-> H2O + CO2  (cytosol)
   Genes: lmt:LMRG_02786 or asip:AQUSIP_11000 or alg:AQULUS_11450

Sphingolipid metabolism
1. Sulfatide sulfohydrolase, EC 3.1.6.1, 3.1.6.8
   Sulfatide + H2O <-> Cerebroside + Sulfate + H+  (cytosol)
   Genes: vir:X953_15095

trehalose degradation I (low osmolarity)
1. R06113, EC 3.2.1.122, 3.2.1.93
   H2O + Trehalose 6-phosphate <-> beta-D-Glucose + beta-D-Glucose 6-phosphate  (cytosol)
   Genes: lmt:LMRG_00703 or lmt:LMRG_02285

Lipoic acid metabolism
1. ATP:lipoate adenylyltransferase, EC 2.7.7.63
   (R)-Lipoic acid + ATP -> PPi + Lipoyl-AMP  (cytosol)
   Genes: lmo:lmo0931 or lmt:LMRG_00452 or plh:VT85_09320
2. rxn07585, EC 2.7.7.63
   Lipoyl-AMP + Apoprotein <-> Protein N6-(lipoyl)lysine + AMP + 2 H+  (cytosol)
   Genes: lmo:lmo0931 or lmt:LMRG_00452 or plh:VT85_09320

Chloroalkane and chloroalkene degradation
1. cis-3-Chloro-2-propene-1-ol:NAD+ oxidoreductase, EC 1.1.1.1
   cis-3-Chloro-2-propene-1-ol + NAD <-> cis-3-Chloroallyl aldehyde + NADH + H+  (cytosol)
   Genes: btw:BF38_4662 or reh:H16_B1699 or lmt:LMRG_01332
2. Reduced Ferredoxin:Acetylene Oxidoreductase (Atp-Hydrolysing), EC 1.18.6.1
   Ethyne + H2O + ATP + H+ + Reducedferredoxin <-> Ethylene + ADP + Phosphate + Oxidizedferredoxin  (cytosol)
   Genes: cad:Curi_c03680

Naphthalene degradation
1. Alcohol:Nad+ Oxidoreductase, EC 1.1.1.1
   (2-Naphthyl)methanol + NAD <-> 2-Naphthaldehyde + NADH + H+  (cytosol)
   Genes: btw:BF38_4662 or reh:H16_B1699 or lmt:LMRG_01332
2. 1-Hydroxymethylnaphthalene:Nad+ Oxidoreductase, EC 1.1.1.1
   1-Naphthalenemethanol + NAD <-> 1-Naphthaldehyde + NADH + H+  (cytosol)
   Genes: btw:BF38_4662 or reh:H16_B1699 or lmt:LMRG_01332

Retinol metabolism
1. Retinol Dehydrogenase, EC 1.1.1.1, 1.1.1.105
   Retinol + NAD <-> Retinal + NADH + H+  (cytosol)
   Genes: btw:BF38_4662 or reh:H16_B1699

D-Arginine and D-ornithine metabolism
1. D-Arginine:2-oxoglutarate aminotransferase, EC 2.6.1.21
   D-Arginine + 2-Oxo acid <-> 2-Oxo-5-guanidinopentanoate + D-Amino acid  (cytosol)
   Genes: lmn:LM5578_1766
2. D-Ornithine:2-oxoglutarate aminotransferase, EC 2.6.1.21
   D-Ornithine + 2-Oxo acid <-> 2-Oxo-5-aminovalerate + D-Amino acid  (cytosol)
   Genes: lmn:LM5578_1766

Lysine degradation
1. D-Lysine:2-oxocarboxylate aminotransferase, EC 2.6.1.21
   D-Lysine + 2-Oxo acid <-> 2-Oxo-6-aminocaproate + D-Amino acid  (cytosol)
   Genes: lmn:LM5578_1766
2. glutarate-semialdehyde:NAD+ oxidoreductase, EC 1.2.1.20
   5-Oxopentanoate + H2O + NAD <-> Glutarate + NADH + 2 H+  (cytosol)
   Genes: lmoc:LMOSLCC5850_0916

Steroid biosynthesis
1. R07481, EC 2.1.1.41
   Cycloartenol + S-Adenosyl-L-methionine <-> 24-Methylenecycloartanol + S-Adenosyl-homocysteine + H+  (cytosol)
   Genes: aev:EI546_13790
2. S-Adenosyl-L-Methionine:Zymosterol C-Methyltransferase, EC 2.1.1.41
   Zymosterol + S-Adenosyl-L-methionine -> Fecosterol + S-Adenosyl-homocysteine + H+  (cytosol)
   Genes: aev:EI546_13790

pyruvate fermentation to acetate and lactate I
1. Pyruvate Dehydrogenase, EC 1.2.1.-, 1.2.1.M10, 1.2.4.1
   NAD + CoA + Pyruvate <-> NADH + CO2 + Acetyl-CoA  (cytosol)
   Genes: lmo:lmo1053 or lmn:LM5578_1137 or lmo:lmo1055 or lmo:lmo1052 or lmt:LMRG_00821

Polyketide sugar unit biosynthesis
1. S-Adenosyl-L-Methionine:Dtdp-3-Amino-3,4,6-Trideoxy-Alpha-D-Glucopyranose 3-N,N-Dimethyltransferase, EC 2.1.1.234
   dTDP-3-amino-3,4,6-trideoxy-alpha-D-glucose + 2 S-Adenosyl-L-methionine -> dTDP-alpha-D-desosamine + 2 S-Adenosyl-homocysteine + 2 H+  (cytosol)
   Genes: ams:AMIS_50600

Biosynthesis of siderophore group nonribosomal peptides
1. Isochorismate pyruvate-hydrolase, EC 3.3.2.1
   Isochorismate + H2O <-> 2,3-Dihydroxy-2,3-dihydrobenzoate + Pyruvate  (cytosol)
   Genes: plul:FOB45_02180

superpathway of seleno-compound metabolism
1. O3-Acetyl-L-serine acetate-lyase (adding hydrogen sulfide), EC 2.5.1.47
   O-Acetyl-L-serine + Selenide <-> Acetate + Selenocysteine  (cytosol)
   Genes: lmo:lmo0223

Isoflavonoid biosynthesis
1. 2',7-dihydroxy-4',5'-methylenedioxyisoflavone reductase, EC 1.3.1.45
   Vestitone + NADP <-> 2'-Hydroformononetin + NADPH + 2 H+  (cytosol)
   Genes: vni:VIBNI_A1944

beta-alanine biosynthesis II
1. Propionate--Coa Ligase, EC 6.2.1.1, 6.2.1.17
   ATP + CoA + Propionate -> PPi + AMP + H+ + Propionyl-CoA  (cytosol)
   Genes: llm:llmg_0627 or lmt:LMRG_01976

Ether lipid metabolism
1. R07385, EC 3.1.4.4
   Plasmenylethanolamine + H2O <-> 2-Acyl-1-(1-alkenyl)-sn-glycero-3-phosphate + H+ + Aminoethanol  (cytosol)
   Genes: pprf:DPRO_1097
2. Plasmenylethanolamine ethanolamine phosphohydrolase, EC 3.1.4.3
   H2O + Plasmenylethanolamine <-> 1-Alkenyl-2-acylglycerol + H+ + Phosphoethanolamine  (cytosol)
   Genes: lmoc:LMOSLCC5850_0199

Arachidonic acid metabolism
1. Glutathione: 15-HPETE oxidoreductase, EC 1.11.1.9
   15(S)-HPETE + 2 GSH -> 15(S)-HETE + H2O + Oxidized glutathione  (cytosol)
   Genes: lmt:LMRG_02083
2. Glutathione: 5-HPETE oxidoreductase, EC 1.11.1.9
   5(S)-HPETE + 2 GSH -> 5-HETE + H2O + Oxidized glutathione  (cytosol)
   Genes: lmt:LMRG_02083

Synthesis and degradation of ketone bodies
1. Hydroxymethylglutaryl Coa Synthase, Mitochondrial, EC 2.3.3.10, 4.1.3.5
   H2O + Acetyl-CoA + Acetoacetyl-CoA -> HMG-CoA + CoA + H+  (cytosol)
   Genes: lmt:LMRG_00867

Cyanoamino acid metabolism
1. (R)-Prunasin beta-D-glucohydrolase, EC 3.2.1.118
   H2O + (R)-Prunasin <-> Mandelonitrile + ALPHA-D-GLUCOSE  (cytosol)
   Genes: noa:BKM31_32915 or lmt:LMRG_00064 or now:GBF35_11770 or lmt:LMRG_01916 or lmt:LMRG_02542
2. amygdalin beta-glucosidase, EC 3.2.1.117
   (R)-Prunasin + ALPHA-D-GLUCOSE <-> (R)-Amygdalin + H2O  (cytosol)
   Genes: noa:BKM31_32915 or lmt:LMRG_00064 or now:GBF35_11770 or lmt:LMRG_01916 or lmt:LMRG_02542

Phenylpropanoid biosynthesis
1. Beta-D-Glucosyl-2-Coumarinate Glucohydrolase, EC 3.2.1.21
   beta-D-Glucosyl-2-coumarinate + H2O <-> 2-Coumarinate + beta-D-Glucose  (cytosol)
   Genes: noa:BKM31_32915 or lmt:LMRG_00064 or now:GBF35_11770 or lmt:LMRG_01916 or lmt:LMRG_02542
2. S-Adenosyl-L-Methionine:Caffeoyl-Coa 3-O-Methyltransferase, EC 2.1.1.104
   5-Hydroxyferuloyl-CoA + S-Adenosyl-L-methionine <-> Sinapoyl-CoA + S-Adenosyl-homocysteine + H+  (cytosol)
   Genes: bce:BC4378

superpathway of (Kdo)2-lipid A biosynthesis
1. D-Arabinose-5-Phosphate Aldose-Ketose-Isomerase, EC 5.3.1.13
   D-Ribulose5-phosphate <-> D-Arabinose5-phosphate  (cytosol)
   Genes: lmt:LMRG_00183

enterobacterial common antigen biosynthesis
1. Udp-N-Acetyl-D-Glucosamine:Undecaprenyl-Phosphate N-Acetyl-D-Glucosamine Phosphotransferase, EC 2.7.8.33
   UDP-N-acetylglucosamine + Undecaprenylphosphate <-> Undecaprenyl diphospho N-acetyl-glucosamine + UMP  (cytosol)
   Genes: lmo:lmo2519 or lmo:lmo0959

Fluorobenzoate degradation
1. 5-fluoromuconolactone lactonohydrolase, EC 3.1.1.45
   5-Fluoromuconolactone + H2O <-> F- + 2 H+ + Maleylacetate  (cytosol)
   Genes: chiz:HQ393_15120 or llu:AKJ09_01258
2. 4-fluoromuconolactone lactonohydrolase, EC 3.1.1.45
   4-Fluoromuconolactone + H2O <-> 2 H+ + F- + Maleylacetate  (cytosol)
   Genes: chiz:HQ393_15120 or llu:AKJ09_01258

Penicillin and cephalosporin biosynthesis
1. Cephalosporin-C acetylhdrolase, EC 3.1.1.41
   Cephalosporin C + H2O <-> Deacetylcephalosporin C + Acetate + H+  (cytosol)
   Genes: ppsc:EHS13_11870

Aminoacyl-tRNA biosynthesis
1. Glu-Trna(Gln):L-Glutamine Amido-Ligase(Adp-Forming), EC 6.3.5.7
   Glu-tRNA(Gln) + H2O + ATP + L-Glutamine <-> Gln-tRNA(Gln) + ADP + Phosphate + L-Glutamate + H+  (cytosol)
   Genes: lmo:lmo1756 or lmt:LMRG_02516 or lmo:lmo1754
2. Asp-tRNA(Asn):L-glutamine amido-ligase (ADP-forming), EC 6.3.5.6
   Asn-tRNA(Asn) + ADP + Phosphate + L-Glutamate + 2 H+ <-> Asp-tRNA(Asn) + H2O + ATP + L-Glutamine  (cytosol)
   Genes: lmo:lmo1756 or lmt:LMRG_02516 or lmo:lmo1754

Lipopolysaccharide biosynthesis
1. CTP:3-deoxy-D-manno-octulosonate cytidylyltransferase, EC 2.7.7.38
   KDO + CTP -> CMP-KDO + PPi + H+  (cytosol)
   Genes: lyj:FKV23_08795
2. Udp-2,3-Bis(3-Hydroxytetradecanoyl)Glucosamine:2,3-Bis-(3-Hydroxytetradecanoyl)-Alpha-D-Glucosaminyl-1-Phosphate 2,3-Bis(3-Hydroxytetradecanoyl)-Glucosaminyltransferase, EC 2.4.1.182
   UDP-2,3-bis(3-hydroxytetradecanoyl)glucosamine + Lipid X <-> Lipid A disaccharide + UDP  (cytosol)
   Genes: bacc:BRDCF_p905

superpathway of cytosolic glycolysis (plants), pyruvate dehydrogenase and TCA cycle
1. 2-Oxoglutarate dehydrogenase complex, EC 1.2.1.M9, 1.2.4.2, 1.8.1.4
   NAD + CoA + 2-Oxoglutarate <-> NADH + CO2 + Succinyl-CoA  (cytosol)
   Genes: lmo:lmo1055 or lmt:LMRG_00821

Steroid degradation
1. Androsta-1,4-Diene-3,17-Dione,Nadh:Oxygen Oxidoreductase (9Alpha-Hydroxylating), EC 1.14.13.142
   1,4-Androstadiene-3,17-dione + NADH + O2 + H+ -> 9alpha-Hydroxyandrosta-1,4-diene-3,17-dione + H2O + NAD  (cytosol)
   Genes: gmr:GmarT_59890

Phosphonate and phosphinate metabolism
1. acetyl-CoA:demethylphosphinothricin N-acetyltransferase, EC 2.3.1.-, 2.3.1.183
   Demethylphosphinothricin + Acetyl-CoA <-> N-Adpt + CoA + H+  (cytosol)
   Genes: saly:E8E00_06170

citrate lyase activation
1. Atp:3'-Dephospho-Coa 5-Triphosphoribosyltransferase, EC 2.4.2.52, 2.7.8.25
   ATP + Dephospho-CoA <-> 2'-(5''-triphosphoribosyl)-3'-dephospho-CoA + Adenine  (cytosol)
   Genes: auh:AWM75_07060

Glycosphingolipid biosynthesis - ganglio series
1. N-Acetyl-D-galactosaminyl-(N-acetylneuraminyl)-D-galactosyl-D- glucosylceramide N-acetylhexosaminohydrolase, EC 3.2.1.52
   GM2 + H2O <-> N-Acetyl-beta-D-galactosamine + GM3  (cytosol)
   Genes: pmuc:ING2E5A_2261

base-degraded thiamine salvage
1. 4-amino-5-aminomethyl-2-methylpyrimidine aminohydrolase, EC 3.5.99.2
   NH3 + Toxopyrimidine -> (4-amino-2-methylpyrimidin-5-yl)methanaminium + H2O + H+  (cytosol)
   Genes: lmt:LMRG_00008

L-lysine biosynthesis I
1. L-Aspartate-4-Semialdehyde Hydro-Lyase (Adding Pyruvate And Cyclizing), EC 4.2.1.52
   Pyruvate + L-Aspartate4-semialdehyde -> Dihydrodipicolinate + 2 H2O + H+  (cytosol)

iron reduction and absorption
1. RXN-9458.ce
   2 Fe2+ [extracellular] -> 2 Fe2+ [cytosol]

rubber biosynthesis
1. Farnesyl Diphosphate:Isopentenyl Diphosphate Farnesyl Cistransferase, EC 2.5.1.-
   Isopentenyldiphosphate + Farnesyldiphosphate -> trans,trans,cis-Geranylgeranyl diphosphate + PPi + H+  (cytosol)

poly(ribitol phosphate) wall teichoic acid biosynthesis I (B. subtilis)
1. Udp-N-Acetyl-D-Mannosamine:N-Acetyl-Beta-D-Glucosaminyldiphosphoundecaprenol Beta-1,4-N-Acetylmannosaminyltransferase, EC 2.4.1.187
   Undecaprenyl diphospho N-acetyl-glucosamine + UDP-N-acetyl-D-mannosamine -> N-Acetyl-beta-D-mannosaminyl-1,4-N-acetyl-D- glucosaminyldiphosphoundecaprenol + UDP  (cytosol)

mixed acid fermentation
1. F or mate-hydrogen lyase
   Formate + H+ -> CO2 + H2  (cytosol)

L-proline biosynthesis II (from arginine)
1. Citrullinase, EC 3.5.1.20
   H2O + 2 H+ + Citrulline -> CO2 + NH3 + Ornithine  (cytosol)

C4 photosynthetic carbon assimilation cycle, NAD-ME type
1. L-aspartate transport via diffusion (extracellular to periplasm)
   L-Aspartate [extracellular] -> L-Aspartate [cytosol]